Pathway: Metabolic pathways - Beijerinckiaceae bacterium RH AL1 (part 1 of 8)
KEGG pathway bbar01100
Organism: Beijerinckiaceae bacterium RH AL1 (Prokaryotes > Bacteria > Alphaproteobacteria > unclassified Beijerinckiaceae)
Genes are placed on KEGG's reference pathway by orthology. The organism may not use every step.
Class: Pathway map

Fatty acid biosynthesis, elongation (module M00083, complete in this genome):
1) Acetyl-[acyl-carrier protein] + Malonyl-[acyl-carrier protein] <=> Acetoacetyl-[acp]. Acetyl-[acyl-carrier protein] + Malonyl-[acyl-carrier protein] <=> Acetoacetyl-[acp] + CO2 + Acyl-carrier protein (R04355, EC 2.3.1.179, 2.3.1.41). Catalysed by 3-oxoacyl-[acyl-carrier-protein] synthase I: fabB (RHAL1_03762); 3-oxoacyl-[acyl-carrier-protein] synthase II: fabF (RHAL1_02569).
2) Acetoacetyl-[acp] <=> (3R)-3-Hydroxybutanoyl-[acyl-carrier protein]. (3R)-3-Hydroxybutanoyl-[acyl-carrier protein] + NADP+ <=> Acetoacetyl-[acp] + NADPH + H+ (R04533, EC 1.1.1.100). Catalysed by 3-oxoacyl-[acyl-carrier protein] reductase: RHAL1_00819, fabG (RHAL1_02567), RHAL1_03110, bdcA (RHAL1_03367).
3) (3R)-3-Hydroxybutanoyl-[acyl-carrier protein] <=> But-2-enoyl-[acyl-carrier protein]. (3R)-3-Hydroxybutanoyl-[acyl-carrier protein] <=> But-2-enoyl-[acyl-carrier protein] + H2O (R04428, EC 4.2.1.59). Catalysed by 3-hydroxyacyl-[acyl-carrier protein] dehydratase / trans-2-decenoyl-[acyl-carrier protein] isomerase: fabA (RHAL1_03761); 3-hydroxyacyl-[acyl-carrier-protein] dehydratase: fabZ (RHAL1_01363).
4) But-2-enoyl-[acyl-carrier protein] <=> Butyryl-[acp]. Butyryl-[acp] + NAD+ <=> But-2-enoyl-[acyl-carrier protein] + NADH + H+ (R04429, EC 1.3.1.9). Catalysed by enoyl-[acyl-carrier protein] reductase I: fabI_1 (RHAL1_01623), fabI_2 (RHAL1_03763). Alternatively: Butyryl-[acp] + NADP+ <=> But-2-enoyl-[acyl-carrier protein] + NADPH + H+ (R04430, EC 1.3.1.10). Catalysed by enoyl-[acyl-carrier protein] reductase I: fabI_1, fabI_2.
5) Butyryl-[acp] + Malonyl-[acyl-carrier protein] <=> 3-Oxohexanoyl-[acp]. Butyryl-[acp] + Malonyl-[acyl-carrier protein] <=> 3-Oxohexanoyl-[acp] + CO2 + Acyl-carrier protein (R04952, EC 2.3.1.179, 2.3.1.41). Catalysed by 3-oxoacyl-[acyl-carrier-protein] synthase I: fabB; 3-oxoacyl-[acyl-carrier-protein] synthase II: fabF.
6) 3-Oxohexanoyl-[acp] <=> (3R)-3-Hydroxyhexanoyl-[acyl-carrier protein]. (3R)-3-Hydroxyhexanoyl-[acyl-carrier protein] + NADP+ <=> 3-Oxohexanoyl-[acp] + NADPH + H+ (R04953, EC 1.1.1.100). Catalysed by 3-oxoacyl-[acyl-carrier protein] reductase: RHAL1_00819, fabG, RHAL1_03110, bdcA.
7) (3R)-3-Hydroxyhexanoyl-[acyl-carrier protein] <=> trans-Hex-2-enoyl-[acp]. (3R)-3-Hydroxyhexanoyl-[acyl-carrier protein] <=> trans-Hex-2-enoyl-[acp] + H2O (R04954, EC 4.2.1.59). Catalysed by 3-hydroxyacyl-[acyl-carrier protein] dehydratase / trans-2-decenoyl-[acyl-carrier protein] isomerase: fabA; 3-hydroxyacyl-[acyl-carrier-protein] dehydratase: fabZ.
8) trans-Hex-2-enoyl-[acp] <=> Hexanoyl-[acp]. Hexanoyl-[acp] + NAD+ <=> trans-Hex-2-enoyl-[acp] + NADH + H+ (R04955, EC 1.3.1.9). Catalysed by enoyl-[acyl-carrier protein] reductase I: fabI_1, fabI_2. Alternatively: Hexanoyl-[acp] + NADP+ <=> trans-Hex-2-enoyl-[acp] + NADPH + H+ (R04956, EC 1.3.1.10). Catalysed by enoyl-[acyl-carrier protein] reductase I: fabI_1, fabI_2.
9) Hexanoyl-[acp] + Malonyl-[acyl-carrier protein] <=> 3-Oxooctanoyl-[acp]. Hexanoyl-[acp] + Malonyl-[acyl-carrier protein] <=> 3-Oxooctanoyl-[acp] + CO2 + Acyl-carrier protein (R04957, EC 2.3.1.179, 2.3.1.41). Catalysed by 3-oxoacyl-[acyl-carrier-protein] synthase I: fabB; 3-oxoacyl-[acyl-carrier-protein] synthase II: fabF.
10) 3-Oxooctanoyl-[acp] <=> (3R)-3-Hydroxyoctanoyl-[acyl-carrier protein]. (3R)-3-Hydroxyoctanoyl-[acyl-carrier protein] + NADP+ <=> 3-Oxooctanoyl-[acp] + NADPH + H+ (R04536, EC 1.1.1.100). Catalysed by 3-oxoacyl-[acyl-carrier protein] reductase: RHAL1_00819, fabG, RHAL1_03110, bdcA.
11) (3R)-3-Hydroxyoctanoyl-[acyl-carrier protein] <=> trans-Oct-2-enoyl-[acp]. (3R)-3-Hydroxyoctanoyl-[acyl-carrier protein] <=> trans-Oct-2-enoyl-[acp] + H2O (R04537, EC 4.2.1.59). Catalysed by 3-hydroxyacyl-[acyl-carrier protein] dehydratase / trans-2-decenoyl-[acyl-carrier protein] isomerase: fabA; 3-hydroxyacyl-[acyl-carrier-protein] dehydratase: fabZ.
12) trans-Oct-2-enoyl-[acp] <=> Octanoyl-[acp]. Octanoyl-[acp] + NAD+ <=> trans-Oct-2-enoyl-[acp] + NADH + H+ (R04958, EC 1.3.1.9). Catalysed by enoyl-[acyl-carrier protein] reductase I: fabI_1, fabI_2. Alternatively: Octanoyl-[acp] + NADP+ <=> trans-Oct-2-enoyl-[acp] + NADPH + H+ (R04959, EC 1.3.1.10). Catalysed by enoyl-[acyl-carrier protein] reductase I: fabI_1, fabI_2.
13) Octanoyl-[acp] + Malonyl-[acyl-carrier protein] <=> 3-Oxodecanoyl-[acp]. Octanoyl-[acp] + Malonyl-[acyl-carrier protein] <=> 3-Oxodecanoyl-[acp] + CO2 + Acyl-carrier protein (R04960, EC 2.3.1.179, 2.3.1.41). Catalysed by 3-oxoacyl-[acyl-carrier-protein] synthase I: fabB; 3-oxoacyl-[acyl-carrier-protein] synthase II: fabF.
14) 3-Oxodecanoyl-[acp] <=> (3R)-3-Hydroxydecanoyl-[acyl-carrier protein]. (3R)-3-Hydroxydecanoyl-[acyl-carrier protein] + NADP+ <=> 3-Oxodecanoyl-[acp] + NADPH (R04534, EC 1.1.1.100). Catalysed by 3-oxoacyl-[acyl-carrier protein] reductase: RHAL1_00819, fabG, RHAL1_03110, bdcA.
15) (3R)-3-Hydroxydecanoyl-[acyl-carrier protein] <=> trans-Dec-2-enoyl-[acp]. (3R)-3-Hydroxydecanoyl-[acyl-carrier protein] <=> trans-Dec-2-enoyl-[acp] + H2O (R04535, EC 4.2.1.59). Catalysed by 3-hydroxyacyl-[acyl-carrier protein] dehydratase / trans-2-decenoyl-[acyl-carrier protein] isomerase: fabA; 3-hydroxyacyl-[acyl-carrier-protein] dehydratase: fabZ.
16) trans-Dec-2-enoyl-[acp] <=> Decanoyl-[acp]. Decanoyl-[acp] + NAD+ <=> trans-Dec-2-enoyl-[acp] + NADH + H+ (R04961, EC 1.3.1.9). Catalysed by enoyl-[acyl-carrier protein] reductase I: fabI_1, fabI_2. Alternatively: Decanoyl-[acp] + NADP+ <=> trans-Dec-2-enoyl-[acp] + NADPH + H+ (R04962, EC 1.3.1.10). Catalysed by enoyl-[acyl-carrier protein] reductase I: fabI_1, fabI_2.
17) Decanoyl-[acp] + Malonyl-[acyl-carrier protein] <=> 3-Oxododecanoyl-[acp]. Decanoyl-[acp] + Malonyl-[acyl-carrier protein] <=> 3-Oxododecanoyl-[acp] + CO2 + Acyl-carrier protein (R04963, EC 2.3.1.179, 2.3.1.41). Catalysed by 3-oxoacyl-[acyl-carrier-protein] synthase I: fabB; 3-oxoacyl-[acyl-carrier-protein] synthase II: fabF.
18) 3-Oxododecanoyl-[acp] <=> (3R)-3-Hydroxydodecanoyl-[acyl-carrier protein]. (3R)-3-Hydroxydodecanoyl-[acyl-carrier protein] + NADP+ <=> 3-Oxododecanoyl-[acp] + NADPH + H+ (R04964, EC 1.1.1.100). Catalysed by 3-oxoacyl-[acyl-carrier protein] reductase: RHAL1_00819, fabG, RHAL1_03110, bdcA.
19) (3R)-3-Hydroxydodecanoyl-[acyl-carrier protein] <=> trans-Dodec-2-enoyl-[acp]. (3R)-3-Hydroxydodecanoyl-[acyl-carrier protein] <=> trans-Dodec-2-enoyl-[acp] + H2O (R04965, EC 4.2.1.59). Catalysed by 3-hydroxyacyl-[acyl-carrier protein] dehydratase / trans-2-decenoyl-[acyl-carrier protein] isomerase: fabA; 3-hydroxyacyl-[acyl-carrier-protein] dehydratase: fabZ.
20) trans-Dodec-2-enoyl-[acp] <=> Dodecanoyl-[acyl-carrier protein]. Dodecanoyl-[acyl-carrier protein] + NAD+ <=> trans-Dodec-2-enoyl-[acp] + NADH + H+ (R04724, EC 1.3.1.9). Catalysed by enoyl-[acyl-carrier protein] reductase I: fabI_1, fabI_2. Alternatively: Dodecanoyl-[acyl-carrier protein] + NADP+ <=> trans-Dodec-2-enoyl-[acp] + NADPH + H+ (R04725, EC 1.3.1.10). Catalysed by enoyl-[acyl-carrier protein] reductase I: fabI_1, fabI_2.
21) Dodecanoyl-[acyl-carrier protein] + Malonyl-[acyl-carrier protein] <=> 3-Oxotetradecanoyl-[acp]. Dodecanoyl-[acyl-carrier protein] + Malonyl-[acyl-carrier protein] <=> 3-Oxotetradecanoyl-[acp] + CO2 + Acyl-carrier protein (R04726, EC 2.3.1.179, 2.3.1.41). Catalysed by 3-oxoacyl-[acyl-carrier-protein] synthase I: fabB; 3-oxoacyl-[acyl-carrier-protein] synthase II: fabF.
22) 3-Oxotetradecanoyl-[acp] <=> (3R)-3-Hydroxytetradecanoyl-[acyl-carrier protein]. (3R)-3-Hydroxytetradecanoyl-[acyl-carrier protein] + NADP+ <=> 3-Oxotetradecanoyl-[acp] + NADPH + H+ (R04566, EC 1.1.1.100). Catalysed by 3-oxoacyl-[acyl-carrier protein] reductase: RHAL1_00819, fabG, RHAL1_03110, bdcA.
23) (3R)-3-Hydroxytetradecanoyl-[acyl-carrier protein] <=> trans-Tetradec-2-enoyl-[acp]. (3R)-3-Hydroxytetradecanoyl-[acyl-carrier protein] <=> trans-Tetradec-2-enoyl-[acp] + H2O (R04568, EC 4.2.1.59). Catalysed by 3-hydroxyacyl-[acyl-carrier protein] dehydratase / trans-2-decenoyl-[acyl-carrier protein] isomerase: fabA; 3-hydroxyacyl-[acyl-carrier-protein] dehydratase: fabZ.
24) trans-Tetradec-2-enoyl-[acp] <=> Tetradecanoyl-[acp]. Tetradecanoyl-[acp] + NAD+ <=> trans-Tetradec-2-enoyl-[acp] + NADH + H+ (R04966, EC 1.3.1.9). Catalysed by enoyl-[acyl-carrier protein] reductase I: fabI_1, fabI_2. Alternatively: Tetradecanoyl-[acp] + NADP+ <=> trans-Tetradec-2-enoyl-[acp] + NADPH + H+ (R04967, EC 1.3.1.10). Catalysed by enoyl-[acyl-carrier protein] reductase I: fabI_1, fabI_2.
25) Tetradecanoyl-[acp] + Malonyl-[acyl-carrier protein] <=> 3-Oxohexadecanoyl-[acp]. Tetradecanoyl-[acp] + Malonyl-[acyl-carrier protein] <=> 3-Oxohexadecanoyl-[acp] + CO2 + Acyl-carrier protein (R04968, EC 2.3.1.179, 2.3.1.41). Catalysed by 3-oxoacyl-[acyl-carrier-protein] synthase I: fabB; 3-oxoacyl-[acyl-carrier-protein] synthase II: fabF.
26) 3-Oxohexadecanoyl-[acp] <=> (3R)-3-Hydroxypalmitoyl-[acyl-carrier protein]. (3R)-3-Hydroxypalmitoyl-[acyl-carrier protein] + NADP+ <=> 3-Oxohexadecanoyl-[acp] + NADPH + H+ (R04543, EC 1.1.1.100). Catalysed by 3-oxoacyl-[acyl-carrier protein] reductase: RHAL1_00819, fabG, RHAL1_03110, bdcA.
27) (3R)-3-Hydroxypalmitoyl-[acyl-carrier protein] <=> trans-Hexadec-2-enoyl-[acp]. (3R)-3-Hydroxypalmitoyl-[acyl-carrier protein] <=> trans-Hexadec-2-enoyl-[acp] + H2O (R04544, EC 4.2.1.59). Catalysed by 3-hydroxyacyl-[acyl-carrier protein] dehydratase / trans-2-decenoyl-[acyl-carrier protein] isomerase: fabA; 3-hydroxyacyl-[acyl-carrier-protein] dehydratase: fabZ.
28) trans-Hexadec-2-enoyl-[acp] <=> Hexadecanoyl-[acp]. Hexadecanoyl-[acp] + NAD+ <=> trans-Hexadec-2-enoyl-[acp] + NADH + H+ (R04969, EC 1.3.1.9). Catalysed by enoyl-[acyl-carrier protein] reductase I: fabI_1, fabI_2. Alternatively: Hexadecanoyl-[acp] + NADP+ <=> trans-Hexadec-2-enoyl-[acp] + NADPH + H+ (R04970, EC 1.3.1.10). Catalysed by enoyl-[acyl-carrier protein] reductase I: fabI_1, fabI_2.

Pentose phosphate pathway (Pentose phosphate cycle) (module M00004, complete in this genome):
1) beta-D-Glucose 6-phosphate <=> D-Glucono-1,5-lactone 6-phosphate. beta-D-Glucose 6-phosphate + NADP+ <=> D-Glucono-1,5-lactone 6-phosphate + NADPH + H+ (R02736, EC 1.1.1.363, 1.1.1.49). Catalysed by glucose-6-phosphate 1-dehydrogenase: zwf_1 (RHAL1_00125), zwf_2 (RHAL1_02698), zwf_3 (RHAL1_03913). Alternatively: beta-D-Glucose 6-phosphate + NAD+ <=> D-Glucono-1,5-lactone 6-phosphate + NADH + H+ (R10907, EC 1.1.1.363). Catalysed by glucose-6-phosphate 1-dehydrogenase: zwf_1, zwf_2, zwf_3.
2) D-Glucono-1,5-lactone 6-phosphate <=> 6-Phospho-D-gluconate. D-Glucono-1,5-lactone 6-phosphate + H2O <=> 6-Phospho-D-gluconate (R02035, EC 3.1.1.31). Catalysed by 6-phosphogluconolactonase: pgl (RHAL1_03910).
3) 6-Phospho-D-gluconate <=> D-Ribulose 5-phosphate. 6-Phospho-D-gluconate + NADP+ <=> D-Ribulose 5-phosphate + CO2 + NADPH + H+ (R01528, EC 1.1.1.44). Catalysed by 6-phosphogluconate dehydrogenase: RHAL1_03914. Alternatively: 6-Phospho-D-gluconate + NAD+ <=> D-Ribulose 5-phosphate + CO2 + NADH + H+ (R10221, EC 1.1.1.343). Catalysed by 6-phosphogluconate dehydrogenase: RHAL1_03914.
4) D-Ribulose 5-phosphate <=> D-Xylulose 5-phosphate (R01529, EC 5.1.3.1). Catalysed by ribulose-phosphate 3-epimerase: rpe (RHAL1_02645).
5) From the product of step 3: D-Ribulose 5-phosphate <=> D-Ribose 5-phosphate. D-Ribose 5-phosphate <=> D-Ribulose 5-phosphate (R01056, EC 5.3.1.6). Catalysed by ribose 5-phosphate isomerase A: rpiA (RHAL1_01770).
6) D-Ribose 5-phosphate + D-Xylulose 5-phosphate <=> Sedoheptulose 7-phosphate + D-Glyceraldehyde 3-phosphate. Sedoheptulose 7-phosphate + D-Glyceraldehyde 3-phosphate <=> D-Ribose 5-phosphate + D-Xylulose 5-phosphate (R01641, EC 2.2.1.1). Catalysed by transketolase: tkt (RHAL1_03915).
7) Sedoheptulose 7-phosphate + D-Glyceraldehyde 3-phosphate <=> D-Erythrose 4-phosphate + D-Fructose 6-phosphate (R08575, EC 2.2.1.2). Catalysed by transaldolase: talB (RHAL1_04159).
8) D-Erythrose 4-phosphate + D-Xylulose 5-phosphate <=> D-Fructose 6-phosphate + D-Glyceraldehyde 3-phosphate. D-Fructose 6-phosphate + D-Glyceraldehyde 3-phosphate <=> D-Erythrose 4-phosphate + D-Xylulose 5-phosphate (R01067, EC 2.2.1.1). Catalysed by transketolase: tkt.
9) D-Fructose 6-phosphate <=> alpha-D-Glucose 6-phosphate. alpha-D-Glucose 6-phosphate <=> D-Fructose 6-phosphate (R13199, EC 5.3.1.9). Catalysed by glucose-6-phosphate isomerase: pgi (RHAL1_00078).
10) alpha-D-Glucose 6-phosphate <=> beta-D-Glucose 6-phosphate (R02739, EC 5.3.1.9). Catalysed by glucose-6-phosphate isomerase: pgi.

Citrate cycle (TCA cycle, Krebs cycle) (module M00009, complete in this genome):
1) Acetyl-CoA + Oxaloacetate <=> Citrate. Citrate + CoA <=> Acetyl-CoA + H2O + Oxaloacetate (R00351, EC 2.3.3.1). Catalysed by citrate synthase: gltA (RHAL1_01993).
2) Citrate <=> Isocitrate. Citrate <=> cis-Aconitate + H2O (R01325, EC 4.2.1.3). Catalysed by aconitate hydratase A / 2-methylisocitrate dehydratase: acnA (RHAL1_03415). Then: Isocitrate <=> cis-Aconitate + H2O (R01900, EC 4.2.1.3). Catalysed by aconitate hydratase A / 2-methylisocitrate dehydratase: acnA. Alternatively: Citrate <=> Isocitrate (R01324, EC 4.2.1.3). Catalysed by aconitate hydratase A / 2-methylisocitrate dehydratase: acnA.
3) Isocitrate <=> 2-Oxoglutarate. Isocitrate + NADP+ <=> Oxalosuccinate + NADPH + H+ (R01899, EC 1.1.1.42). Catalysed by isocitrate dehydrogenase: icd (RHAL1_00076). Then: Oxalosuccinate <=> 2-Oxoglutarate + CO2 (R00268, EC 1.1.1.42). Catalysed by isocitrate dehydrogenase: icd. Alternatively: Isocitrate + NADP+ <=> 2-Oxoglutarate + CO2 + NADPH + H+ (R00267, EC 1.1.1.42). Catalysed by isocitrate dehydrogenase: icd.
4) 2-Oxoglutarate + Enzyme N6-(lipoyl)lysine => [Dihydrolipoyllysine-residue succinyltransferase] S-succinyldihydrolipoyllysine. 2-Oxoglutarate + Thiamin diphosphate <=> 3-Carboxy-1-hydroxypropyl-ThPP + CO2 (R00621, EC 1.2.4.2). Catalysed by 2-oxoglutarate dehydrogenase E1 component: sucA (RHAL1_00179). Then: 3-Carboxy-1-hydroxypropyl-ThPP + Enzyme N6-(lipoyl)lysine <=> [Dihydrolipoyllysine-residue succinyltransferase] S-succinyldihydrolipoyllysine + Thiamin diphosphate (R03316, EC 1.2.4.2). Catalysed by 2-oxoglutarate dehydrogenase E1 component: sucA. Alternatively: 2-Oxoglutarate + Enzyme N6-(lipoyl)lysine <=> [Dihydrolipoyllysine-residue succinyltransferase] S-succinyldihydrolipoyllysine + CO2 (R01700, EC 1.2.4.2). Catalysed by 2-oxoglutarate dehydrogenase E1 component: sucA.
5) [Dihydrolipoyllysine-residue succinyltransferase] S-succinyldihydrolipoyllysine => Succinyl-CoA + Enzyme N6-(dihydrolipoyl)lysine. Succinyl-CoA + Enzyme N6-(dihydrolipoyl)lysine <=> CoA + [Dihydrolipoyllysine-residue succinyltransferase] S-succinyldihydrolipoyllysine (R02570, EC 2.3.1.61). Catalysed by 2-oxoglutarate dehydrogenase E2 component (dihydrolipoamide succinyltransferase): sucB (RHAL1_00180).
6) Enzyme N6-(dihydrolipoyl)lysine <=> Enzyme N6-(lipoyl)lysine. Enzyme N6-(dihydrolipoyl)lysine + NAD+ <=> Enzyme N6-(lipoyl)lysine + NADH + H+ (R07618, EC 1.8.1.4). Catalysed by dihydrolipoyl dehydrogenase: lpd (RHAL1_00181), lpdA (RHAL1_02012).
7) Succinyl-CoA <=> Succinate. ATP + Succinate + CoA <=> ADP + Orthophosphate + Succinyl-CoA (R00405, EC 6.2.1.5). Catalysed by succinyl-CoA synthetase alpha subunit: sucD_1 (RHAL1_00177); succinyl-CoA synthetase beta subunit: sucC_1 (RHAL1_02359).
8) Succinate <=> Fumarate. Quinone + Succinate <=> Hydroquinone + Fumarate (R02164, EC 1.3.5.1). Catalysed by succinate dehydrogenase flavoprotein subunit: sdhA (RHAL1_00779); succinate dehydrogenase iron-sulfur subunit: sdhB (RHAL1_00782); succinate dehydrogenase cytochrome b subunit: RHAL1_00777; succinate dehydrogenase membrane anchor subunit: RHAL1_00778.
9) Fumarate <=> (S)-Malate. (S)-Malate <=> Fumarate + H2O (R01082, EC 4.2.1.2). Catalysed by fumarate hydratase, class II: fumC (RHAL1_02329).
10) (S)-Malate <=> Oxaloacetate. (S)-Malate + NAD+ <=> Oxaloacetate + NADH + H+ (R00342, EC 1.1.1.37). Catalysed by malate dehydrogenase: mdh (RHAL1_02361).

Valine/isoleucine biosynthesis, pyruvate => valine / 2-oxobutanoate => isoleucine (module M00019, complete in this genome):
1) Pyruvate <=> (S)-2-Acetolactate. (S)-2-Acetolactate + CO2 <=> 2 Pyruvate (R00226, EC 2.2.1.6). Catalysed by acetolactate synthase I/II/III large subunit: RHAL1_00821, RHAL1_01954, ilvI (RHAL1_02152), RHAL1_03104; acetolactate synthase I/III small subunit: ilvH (RHAL1_02153).
2) (S)-2-Acetolactate <=> 3-Hydroxy-3-methyl-2-oxobutanoic acid (R05071, EC 1.1.1.86). Catalysed by ketol-acid reductoisomerase: ilvC (RHAL1_02155).
3) 3-Hydroxy-3-methyl-2-oxobutanoic acid => (R)-2,3-Dihydroxy-3-methylbutanoate. (R)-2,3-Dihydroxy-3-methylbutanoate + NADP+ <=> 3-Hydroxy-3-methyl-2-oxobutanoic acid + NADPH + H+ (R04440, EC 1.1.1.86). Catalysed by ketol-acid reductoisomerase: ilvC.
Alternative to steps 2-3: (S)-2-Acetolactate => (R)-2,3-Dihydroxy-3-methylbutanoate. (R)-2,3-Dihydroxy-3-methylbutanoate + NADP+ <=> (S)-2-Acetolactate + NADPH + H+ (R04439, EC 1.1.1.86). Catalysed by ketol-acid reductoisomerase: ilvC.
4) (R)-2,3-Dihydroxy-3-methylbutanoate <=> 3-Methyl-2-oxobutanoic acid. (R)-2,3-Dihydroxy-3-methylbutanoate <=> 3-Methyl-2-oxobutanoic acid + H2O (R04441, EC 4.2.1.9). Catalysed by dihydroxy-acid dehydratase: ilvD_2 (RHAL1_01702), ilvD_3 (RHAL1_03044).
5) 3-Methyl-2-oxobutanoic acid <=> L-Valine. L-Valine + 2-Oxoglutarate <=> 3-Methyl-2-oxobutanoic acid + L-Glutamate (R01214, EC 2.6.1.42). Catalysed by branched-chain amino acid aminotransferase: RHAL1_00979, RHAL1_03106, ilvE (RHAL1_03517).
6) New starting compound: 2-Oxobutanoate <=> (S)-2-Aceto-2-hydroxybutanoate. Pyruvate + 2-Oxobutanoate <=> (S)-2-Aceto-2-hydroxybutanoate + CO2 (R08648, EC 2.2.1.6). Catalysed by acetolactate synthase I/II/III large subunit: RHAL1_00821, RHAL1_01954, ilvI, RHAL1_03104; acetolactate synthase I/III small subunit: ilvH.
7) (S)-2-Aceto-2-hydroxybutanoate <=> (R)-3-Hydroxy-3-methyl-2-oxopentanoate (R05069, EC 1.1.1.86). Catalysed by ketol-acid reductoisomerase: ilvC.
8) (R)-3-Hydroxy-3-methyl-2-oxopentanoate => (R)-2,3-Dihydroxy-3-methylpentanoate. (R)-2,3-Dihydroxy-3-methylpentanoate + NADP+ <=> (R)-3-Hydroxy-3-methyl-2-oxopentanoate + NADPH + H+ (R05068, EC 1.1.1.86). Catalysed by ketol-acid reductoisomerase: ilvC.
9) (R)-2,3-Dihydroxy-3-methylpentanoate <=> (S)-3-Methyl-2-oxopentanoic acid. (R)-2,3-Dihydroxy-3-methylpentanoate <=> (S)-3-Methyl-2-oxopentanoic acid + H2O (R05070, EC 4.2.1.9). Catalysed by dihydroxy-acid dehydratase: ilvD_2, ilvD_3.
10) (S)-3-Methyl-2-oxopentanoic acid <=> L-Isoleucine. L-Isoleucine + 2-Oxoglutarate <=> (S)-3-Methyl-2-oxopentanoic acid + L-Glutamate (R02199, EC 2.6.1.42). Catalysed by branched-chain amino acid aminotransferase: RHAL1_00979, RHAL1_03106, ilvE.

De novo purine biosynthesis, PRPP + glutamine => IMP (module M00048, complete in this genome):
1) 5-Phospho-alpha-D-ribose 1-diphosphate + L-Glutamine <=> 5-Phosphoribosylamine. 5-Phosphoribosylamine + Diphosphate + L-Glutamate <=> L-Glutamine + 5-Phospho-alpha-D-ribose 1-diphosphate + H2O (R01072, EC 2.4.2.14). Catalysed by amidophosphoribosyltransferase: purF (RHAL1_01933).
2) 5-Phosphoribosylamine <=> 5'-Phosphoribosylglycinamide. ATP + 5-Phosphoribosylamine + Glycine <=> ADP + Orthophosphate + 5'-Phosphoribosylglycinamide (R04144, EC 6.3.4.13). Catalysed by phosphoribosylamine---glycine ligase: purD (RHAL1_02756).
3) 5'-Phosphoribosylglycinamide <=> 5'-Phosphoribosyl-N-formylglycinamide. 10-Formyltetrahydrofolate + 5'-Phosphoribosylglycinamide <=> Tetrahydrofolate + 5'-Phosphoribosyl-N-formylglycinamide (R04325, EC 2.1.2.2). Catalysed by phosphoribosylglycinamide formyltransferase 1: purN (RHAL1_01669).
4) 5'-Phosphoribosyl-N-formylglycinamide <=> 2-(Formamido)-N1-(5'-phosphoribosyl)acetamidine. ATP + 5'-Phosphoribosyl-N-formylglycinamide + L-Glutamine + H2O <=> ADP + Orthophosphate + 2-(Formamido)-N1-(5'-phosphoribosyl)acetamidine + L-Glutamate (R04463, EC 6.3.5.3). Catalysed by phosphoribosylformylglycinamidine synthase subunit PurS: purS (RHAL1_02347); phosphoribosylformylglycinamidine synthase subunit PurQ / glutaminase: purQ (RHAL1_02348); phosphoribosylformylglycinamidine synthase subunit PurL: purL (RHAL1_03582).
5) 2-(Formamido)-N1-(5'-phosphoribosyl)acetamidine <=> Aminoimidazole ribotide. ATP + 2-(Formamido)-N1-(5'-phosphoribosyl)acetamidine <=> ADP + Orthophosphate + Aminoimidazole ribotide (R04208, EC 6.3.3.1). Catalysed by phosphoribosylformylglycinamidine cyclo-ligase: purM (RHAL1_01670).
6) Aminoimidazole ribotide <=> 5-Carboxyamino-1-(5-phospho-D-ribosyl)imidazole. ATP + Aminoimidazole ribotide + HCO3- <=> ADP + Orthophosphate + 5-Carboxyamino-1-(5-phospho-D-ribosyl)imidazole (R07404, EC 6.3.4.18). Catalysed by 5-(carboxyamino)imidazole ribonucleotide synthase: purK (RHAL1_01242).
7) 5-Carboxyamino-1-(5-phospho-D-ribosyl)imidazole <=> 1-(5-Phospho-D-ribosyl)-5-amino-4-imidazolecarboxylate (R07405, EC 5.4.99.18). Catalysed by 5-(carboxyamino)imidazole ribonucleotide mutase: purE (RHAL1_01241).
8) 1-(5-Phospho-D-ribosyl)-5-amino-4-imidazolecarboxylate <=> 1-(5'-Phosphoribosyl)-5-amino-4-(N-succinocarboxamide)-imidazole. ATP + 1-(5-Phospho-D-ribosyl)-5-amino-4-imidazolecarboxylate + L-Aspartate <=> ADP + Orthophosphate + 1-(5'-Phosphoribosyl)-5-amino-4-(N-succinocarboxamide)-imidazole (R04591, EC 6.3.2.6). Catalysed by phosphoribosylaminoimidazole-succinocarboxamide synthase: purC (RHAL1_02340).
9) 1-(5'-Phosphoribosyl)-5-amino-4-(N-succinocarboxamide)-imidazole <=> 1-(5'-Phosphoribosyl)-5-amino-4-imidazolecarboxamide. 1-(5'-Phosphoribosyl)-5-amino-4-(N-succinocarboxamide)-imidazole <=> Fumarate + 1-(5'-Phosphoribosyl)-5-amino-4-imidazolecarboxamide (R04559, EC 4.3.2.2). Catalysed by adenylosuccinate lyase: purB (RHAL1_02633).
10) 1-(5'-Phosphoribosyl)-5-amino-4-imidazolecarboxamide <=> 1-(5'-Phosphoribosyl)-5-formamido-4-imidazolecarboxamide. 10-Formyltetrahydrofolate + 1-(5'-Phosphoribosyl)-5-amino-4-imidazolecarboxamide <=> Tetrahydrofolate + 1-(5'-Phosphoribosyl)-5-formamido-4-imidazolecarboxamide (R04560, EC 2.1.2.3). Catalysed by phosphoribosylaminoimidazolecarboxamide formyltransferase / IMP cyclohydrolase: purH (RHAL1_02693).
11) 1-(5'-Phosphoribosyl)-5-formamido-4-imidazolecarboxamide <=> IMP. IMP + H2O <=> 1-(5'-Phosphoribosyl)-5-formamido-4-imidazolecarboxamide (R01127, EC 3.5.4.10). Catalysed by phosphoribosylaminoimidazolecarboxamide formyltransferase / IMP cyclohydrolase: purH.

Histidine biosynthesis, PRPP => histidine (module M00026, complete in this genome):
1) 5-Phospho-alpha-D-ribose 1-diphosphate <=> 1-(5-Phospho-D-ribosyl)-ATP. 1-(5-Phospho-D-ribosyl)-ATP + Diphosphate <=> ATP + 5-Phospho-alpha-D-ribose 1-diphosphate (R01071, EC 2.4.2.17). Catalysed by ATP phosphoribosyltransferase: hisG (RHAL1_03250); ATP phosphoribosyltransferase regulatory subunit: hisZ (RHAL1_03251).
2) 1-(5-Phospho-D-ribosyl)-ATP <=> Phosphoribosyl-AMP. 1-(5-Phospho-D-ribosyl)-ATP + H2O <=> Phosphoribosyl-AMP + Diphosphate (R04035, EC 3.6.1.31). Catalysed by phosphoribosyl-ATP pyrophosphohydrolase: hisE (RHAL1_03492).
3) Phosphoribosyl-AMP <=> 5-(5-Phospho-D-ribosylaminoformimino)-1-(5-phosphoribosyl)-imidazole-4-carboxamide. Phosphoribosyl-AMP + H2O <=> 5-(5-Phospho-D-ribosylaminoformimino)-1-(5-phosphoribosyl)-imidazole-4-carboxamide (R04037, EC 3.5.4.19). Catalysed by phosphoribosyl-AMP cyclohydrolase: hisI (RHAL1_01460).
4) 5-(5-Phospho-D-ribosylaminoformimino)-1-(5-phosphoribosyl)-imidazole-4-carboxamide <=> N-(5'-Phospho-D-1'-ribulosylformimino)-5-amino-1-(5''-phospho-D-ribosyl)-4-imidazolecarboxamide (R04640, EC 5.3.1.16). Catalysed by phosphoribosylformimino-5-aminoimidazole carboxamide ribotide isomerase: hisA (RHAL1_02249).
5) N-(5'-Phospho-D-1'-ribulosylformimino)-5-amino-1-(5''-phospho-D-ribosyl)-4-imidazolecarboxamide <=> D-erythro-1-(Imidazol-4-yl)glycerol 3-phosphate. N-(5'-Phospho-D-1'-ribulosylformimino)-5-amino-1-(5''-phospho-D-ribosyl)-4-imidazolecarboxamide + L-Glutamine <=> D-erythro-1-(Imidazol-4-yl)glycerol 3-phosphate + 1-(5'-Phosphoribosyl)-5-amino-4-imidazolecarboxamide + L-Glutamate (R04558, EC 4.3.2.10). Catalysed by imidazole glycerol-phosphate synthase subunit HisF: hisF (RHAL1_04011); imidazole glycerol-phosphate synthase subunit HisH: hisH (RHAL1_02250).
6) D-erythro-1-(Imidazol-4-yl)glycerol 3-phosphate <=> 3-(Imidazol-4-yl)-2-oxopropyl phosphate. D-erythro-1-(Imidazol-4-yl)glycerol 3-phosphate <=> 3-(Imidazol-4-yl)-2-oxopropyl phosphate + H2O (R03457, EC 4.2.1.19). Catalysed by imidazoleglycerol-phosphate dehydratase: hisB (RHAL1_02252).
7) 3-(Imidazol-4-yl)-2-oxopropyl phosphate <=> L-Histidinol phosphate. L-Histidinol phosphate + 2-Oxoglutarate <=> 3-(Imidazol-4-yl)-2-oxopropyl phosphate + L-Glutamate (R03243, EC 2.6.1.9). Catalysed by histidinol-phosphate aminotransferase: hisC (RHAL1_00441).
8) L-Histidinol phosphate <=> L-Histidinol. L-Histidinol phosphate + H2O <=> L-Histidinol + Orthophosphate (R03013, EC 3.1.3.15). Catalysed by histidinol-phosphatase: RHAL1_02554.
9) L-Histidinol <=> L-Histidinal. L-Histidinol + NAD+ <=> L-Histidinal + NADH + H+ (R03012, EC 1.1.1.23). Catalysed by histidinol dehydrogenase: hisD (RHAL1_03067).
10) L-Histidinal <=> L-Histidine. L-Histidinal + H2O + NAD+ <=> L-Histidine + NADH + H+ (R01163, EC 1.1.1.23). Catalysed by histidinol dehydrogenase: hisD.

Formaldehyde assimilation, serine pathway (module M00346, complete in this genome):
1) Glycine <=> L-Serine. 5,10-Methylenetetrahydrofolate + Glycine + H2O <=> Tetrahydrofolate + L-Serine (R00945, EC 2.1.2.1). Catalysed by glycine hydroxymethyltransferase: glyA (RHAL1_01794).
2) L-Serine <=> Hydroxypyruvate. L-Serine + Glyoxylate <=> Hydroxypyruvate + Glycine (R00588, EC 2.6.1.45). Catalysed by alanine-glyoxylate transaminase / serine-glyoxylate transaminase / serine-pyruvate transaminase: sgaA (RHAL1_01353).
3) Hydroxypyruvate <=> D-Glycerate. D-Glycerate + NAD+ <=> Hydroxypyruvate + NADH + H+ (R01388, EC 1.1.1.26, 1.1.1.29). Catalysed by glyoxylate reductase: gyaR (RHAL1_04177); glycerate dehydrogenase: hprA (RHAL1_03822).
4) D-Glycerate <=> 2-Phospho-D-glycerate. D-Glycerate + ATP <=> 2-Phospho-D-glycerate + ADP (R08572, EC 2.7.1.165). Catalysed by glycerate 2-kinase: ttuD (RHAL1_02870).
5) 2-Phospho-D-glycerate <=> Phosphoenolpyruvate. 2-Phospho-D-glycerate <=> Phosphoenolpyruvate + H2O (R00658, EC 4.2.1.11). Catalysed by enolase 1/2/3: eno (RHAL1_01833).
6) Phosphoenolpyruvate <=> Oxaloacetate. Orthophosphate + Oxaloacetate <=> H2O + Phosphoenolpyruvate + CO2 (R00345, EC 4.1.1.31). Catalysed by phosphoenolpyruvate carboxylase: ppc (RHAL1_01442).
7) Oxaloacetate <=> (S)-Malate. Reaction R00342 (mdh), as in step 10 of module M00009.
8) (S)-Malate <=> L-Malyl-CoA. ATP + (S)-Malate + CoA <=> ADP + Orthophosphate + L-Malyl-CoA (R01256, EC 6.2.1.9). Catalysed by malate-CoA ligase subunit alpha: sucD_2 (RHAL1_03824); malate-CoA ligase subunit beta: sucC_2 (RHAL1_03823).
9) L-Malyl-CoA <=> Glyoxylate. L-Malyl-CoA <=> Acetyl-CoA + Glyoxylate (R00473, EC 4.1.3.24). Catalysed by malyl-CoA/(S)-citramalyl-CoA lyase: mcl_2 (RHAL1_03825).
10) Glyoxylate <=> Glycine. Reaction R00588 (sgaA), as in step 2 of module M00346.

Gluconeogenesis, oxaloacetate => fructose-6P (module M00003, complete in this genome):
1) Oxaloacetate <=> Phosphoenolpyruvate. ATP + Oxaloacetate <=> ADP + Phosphoenolpyruvate + CO2 (R00341, EC 4.1.1.49). Catalysed by phosphoenolpyruvate carboxykinase (ATP): pckA (RHAL1_04014).
2) Phosphoenolpyruvate <=> 2-Phospho-D-glycerate. Reaction R00658 (eno), as in step 5 of module M00346.
3) 2-Phospho-D-glycerate <=> 3-Phospho-D-glycerate (R01518, EC 5.4.2.11). Catalysed by 2,3-bisphosphoglycerate-dependent phosphoglycerate mutase: RHAL1_00902, gpmA (RHAL1_02837).
4) 3-Phospho-D-glycerate <=> 3-Phospho-D-glyceroyl phosphate. ATP + 3-Phospho-D-glycerate <=> ADP + 3-Phospho-D-glyceroyl phosphate (R01512, EC 2.7.2.3). Catalysed by phosphoglycerate kinase: pgk (RHAL1_00243).
5) 3-Phospho-D-glyceroyl phosphate <=> D-Glyceraldehyde 3-phosphate. D-Glyceraldehyde 3-phosphate + Orthophosphate + NAD+ <=> 3-Phospho-D-glyceroyl phosphate + NADH + H+ (R01061, EC 1.2.1.12). Catalysed by glyceraldehyde 3-phosphate dehydrogenase (phosphorylating): epd (RHAL1_00244).
6) D-Glyceraldehyde 3-phosphate <=> Glycerone phosphate (R01015, EC 5.3.1.1). Catalysed by triosephosphate isomerase (TIM): tpiA (RHAL1_01819).
7) Glycerone phosphate + D-Glyceraldehyde 3-phosphate <=> D-Fructose 1,6-bisphosphate. D-Fructose 1,6-bisphosphate <=> Glycerone phosphate + D-Glyceraldehyde 3-phosphate (R01068, EC 4.1.2.13). Catalysed by fructose-bisphosphate aldolase, class I: fda (RHAL1_00363).
